Cardiolipin Biosynthesis CL(20:3(11Z,14Z,17Z)/22:5(4Z,7Z,10Z,13Z,16Z)/20:5(5Z,8Z,11Z,14Z,17Z)/16:1(9Z)) (SMP0253852)

Organism: Homo sapiens
Category: Metabolite Pathway / Metabolic

Summary:
Cardiolipin (CL) is an important component of the inner mitochondrial membrane where it constitutes about 20% of the total lipid composition. It is essential for the optimal function of numerous enzymes that are involved in mitochondrial energy metabolism (Wikipedia). Cardiolipin biosynthesis occurs mainly in the mitochondria, but there also exists an alternative synthesis route for CDP-diacylglycerol that takes place in the endoplasmic reticulum. This second route may supplement this pathway. All membrane-localized enzymes are coloured dark green in the image. First, dihydroxyacetone phosphate (or glycerone phosphate) from glycolysis is used by the cytosolic enzyme glycerol-3-phosphate dehydrogenase [NAD(+)] to synthesize sn-glycerol 3-phosphate. Second, the mitochondrial outer membrane enzyme glycerol-3-phosphate acyltransferase esterifies an acyl-group to the sn-1 position of sn-glycerol 3-phosphate to form 1-acyl-sn-glycerol 3-phosphate (lysophosphatidic acid or LPA). Third, the enzyme 1-acyl-sn-glycerol-3-phosphate acyltransferase converts LPA into phosphatidic acid (PA or 1,2-diacyl-sn-glycerol 3-phosphate) by esterifying an acyl-group to the sn-2 position of the glycerol backbone. PA is then transferred to the inner mitochondrial membrane to continue cardiolipin synthesis. Fourth, magnesium-dependent phosphatidate cytidylyltransferase catalyzes the conversion of PA into CDP-diacylglycerol. Fifth, CDP-diacylglycerol--glycerol-3-phosphate 3-phosphatidyltransferase synthesizes phosphatidylglycerophosphate (PGP). Sixth, phosphatidylglycerophosphatase and protein-tyrosine phosphatase dephosphorylates PGP to form phosphatidylglycerol (PG). Last, cardiolipin synthase catalyzes the synthesis of cardiolipin by transferring a phosphatidyl group from a second CDP-diacylglycerol to PG. It requires a divalent metal cation cofactor.

Reactions among these elements:
1. Dihydroxyacetone phosphate + NADH => Glycerol 3-phosphate + NAD; catalysed by Glycerol-3-phosphate dehydrogenase [NAD(+)], cytoplasmic (GPD1)

Proteins:
Glycerol-3-phosphate dehydrogenase [NAD(+)], cytoplasmic (GPD1, P21695); 1-Acyl-sn-glycerol-3-phosphate acyltransferase epsilon (AGPAT5, Q9NUQ2); Phosphatidate cytidylyltransferase 2 (CDS2, O95674); CDP-diacylglycerol--glycerol-3-phosphate 3-phosphatidyltransferase, mitochondrial (PGS1, Q32NB8); Phosphatidylglycerophosphatase and protein-tyrosine phosphatase 1 (PTPMT1, Q8WUK0); Cardiolipin synthase (CRLS1, Q9UJA2); Glycerol-3-phosphate acyltransferase

Genes in the diagram:
GPAM

Metabolites:
Coenzyme A; Cytidine monophosphate; Cytidine triphosphate; Dihydroxyacetone phosphate; Eicosatrienoyl-CoA; Glycerol 3-phosphate; Hydrogen Ion; NAD; NADH; Osbondoyl-CoA; PG(16:0/16:0); Phosphate; Pyrophosphate; Water

References:
PMID 16678169, PMID 21173190, PMID 22409430, PMID 18238778, PMID 16460752, PMID 24549054, PMID 7772607, PMID 14702039, PMID 17974005